One subsystem of Aliivibrio_sp_A31_bc75_testmultiplegenomes (TheMEMOLab/SalmonMicrobialGenomeAtlas_SMGA), a genome-scale metabolic model of an organism or community that the file does not name: 145 reactions and 220 genes (part 2 of 2).
The model file names no subsystems; reactions are grouped by the subsystem or pathway that their identifiers have in BiGG, VMH, KEGG or MetaCyc, so a group may be only a fragment of its pathway.

reaction | equation | compartment | EC | gene rule | PMID
TRANS RXNAVI 26568ce | O2 [extracellular space] → O2 [cytosol] | several | - | unknown gene | -
acetate reversible transport via proton symport | Acetate [extracellular space] + H+ [extracellular space] ⇌ H+ [cytosol] + Acetate [cytosol] | several | 2.A.1.13.- | Aliivibrio_sp._A31_bc75__testmultiplegenomes.RAST.CDS.701 | -
D alanine transport via proton symport | D-Alanine [extracellular space] + H+ [extracellular space] ⇌ H+ [cytosol] + D-Alanine [cytosol] | several | 2.A.3.1.- | Aliivibrio_sp._A31_bc75__testmultiplegenomes.RAST.CDS.2371 or Aliivibrio_sp._A31_bc75__testmultiplegenomes.RAST.CDS.2427 | -
TRANS RXNBWI 115637cemaizeexpASN | L-Asparagine [extracellular space] + H+ [extracellular space] ⇌ H+ [cytosol] + L-Asparagine [cytosol] | several | - | unknown gene | -
calcium transport inout via proton antiporter | H+ [extracellular space] + Calcium [cytosol] ⇌ H+ [cytosol] + Calcium [extracellular space] | several | 2.A.19.-.- | Aliivibrio_sp._A31_bc75__testmultiplegenomes.RAST.CDS.2286 | -
Cadmium translocating P type ATPase | ATP [cytosol] + H2O [cytosol] + Cadmium [cytosol] → H+ [cytosol] + ADP [cytosol] + Phosphate [cytosol] + Cadmium [extracellular space] | several | 3.6.3.3, 3.6.3.46, 3.A.3.-.- | Aliivibrio_sp._A31_bc75__testmultiplegenomes.RAST.CDS.1091 or Aliivibrio_sp._A31_bc75__testmultiplegenomes.RAST.CDS.237 | -
TRANS RXN 199ce | Cytosine [extracellular space] + H+ [extracellular space] ⇌ H+ [cytosol] + Cytosine [cytosol] | several | - | Aliivibrio_sp._A31_bc75__testmultiplegenomes.RAST.CDS.1354 | -
oligopeptide transporting ATPase | ATP [cytosol] + H2O [cytosol] + Cys Gly [extracellular space] → H+ [cytosol] + ADP [cytosol] + Phosphate [cytosol] + Cys Gly [cytosol] | several | 3.6.3.23, 3.A.1.5.- | Aliivibrio_sp._A31_bc75__testmultiplegenomes.RAST.CDS.1936 or Aliivibrio_sp._A31_bc75__testmultiplegenomes.RAST.CDS.1933 or Aliivibrio_sp._A31_bc75__testmultiplegenomes.RAST.CDS.1932 | -
Transport of dicarboxylates extracellular | Fumarate [extracellular space] + H+ [extracellular space] ⇌ H+ [cytosol] + Fumarate [cytosol] | several | 2.A.56.-.- | (Aliivibrio_sp._A31_bc75__testmultiplegenomes.RAST.CDS.1300 or Aliivibrio_sp._A31_bc75__testmultiplegenomes.RAST.CDS.2420) or Aliivibrio_sp._A31_bc75__testmultiplegenomes.RAST.CDS.2102 | -
D galactose transport in via proton symport | D-Galactose [extracellular space] + H+ [extracellular space] ⇌ H+ [cytosol] + D-Galactose [cytosol] | several | - | Aliivibrio_sp._A31_bc75__testmultiplegenomes.RAST.CDS.4216 | -
TRANS RXNBWI 115531ce | Glycerol 3-phosphate [extracellular space] + H+ [extracellular space] ⇌ H+ [cytosol] + Glycerol 3-phosphate [cytosol] | several | - | Aliivibrio_sp._A31_bc75__testmultiplegenomes.RAST.CDS.270 | -
TRANS RXNBWI 115637cemaizeexpGLY | Glycine [extracellular space] + H+ [extracellular space] ⇌ H+ [cytosol] + Glycine [cytosol] | several | 2.A.3.1.- | unknown gene | -
Maltose permease MAL31 | H+ [extracellular space] + L-Malate [extracellular space] ⇌ H+ [cytosol] + L-Malate [cytosol] | several | 2.A.56.-.- | (Aliivibrio_sp._A31_bc75__testmultiplegenomes.RAST.CDS.1300 or Aliivibrio_sp._A31_bc75__testmultiplegenomes.RAST.CDS.2420) or Aliivibrio_sp._A31_bc75__testmultiplegenomes.RAST.CDS.2102 | -
ATP phosphohydrolase disaccharide importing | ATP [cytosol] + H2O [cytosol] + Maltotriose [extracellular space] → H+ [cytosol] + ADP [cytosol] + Phosphate [cytosol] + Maltotriose [cytosol] | several | 3.6.3.18 | (Aliivibrio_sp._A31_bc75__testmultiplegenomes.RAST.CDS.3780 or Aliivibrio_sp._A31_bc75__testmultiplegenomes.RAST.CDS.2190) or (Aliivibrio_sp._A31_bc75__testmultiplegenomes.RAST.CDS.3817 or Aliivibrio_sp._A31_bc75__testmultiplegenomes.RAST.CDS.4123 or Aliivibrio_sp._A31_bc75__testmultiplegenomes.RAST.CDS.3777 or Aliivibrio_sp._A31_bc75__testmultiplegenomes.RAST.CDS.4035) | -
TRANS RXNAVI 26524cebrachyexpMELIBIOSE | H+ [extracellular space] + Melibiose [extracellular space] ⇌ H+ [cytosol] + Melibiose [cytosol] | several | - | Aliivibrio_sp._A31_bc75__testmultiplegenomes.RAST.CDS.274 | -
L methionine S oxide transport via ABC system | ATP [cytosol] + H2O [cytosol] + L-Methionine Sulfoxide [extracellular space] → H+ [cytosol] + ADP [cytosol] + Phosphate [cytosol] + L-Methionine Sulfoxide [cytosol] | several | - | Aliivibrio_sp._A31_bc75__testmultiplegenomes.RAST.CDS.1201 and Aliivibrio_sp._A31_bc75__testmultiplegenomes.RAST.CDS.1200 | -
L methionine R oxide transport via ABC system | ATP [cytosol] + H2O [cytosol] + L-methionine-R-sulfoxide [extracellular space] → H+ [cytosol] + ADP [cytosol] + Phosphate [cytosol] + L-methionine-R-sulfoxide [cytosol] | several | - | Aliivibrio_sp._A31_bc75__testmultiplegenomes.RAST.CDS.1201 and Aliivibrio_sp._A31_bc75__testmultiplegenomes.RAST.CDS.1200 | -
manganese transport in via proton symport | H+ [extracellular space] + Manganese [extracellular space] → H+ [cytosol] + Manganese [cytosol] | several | 2.A.55.-.- | unknown gene | -
riboflavin transport in via proton symport | H+ [extracellular space] + Riboflavin [extracellular space] ⇌ H+ [cytosol] + Riboflavin [cytosol] | several | - | unknown gene | -
Transport of succinate extracellular | H+ [extracellular space] + Succinate [extracellular space] ⇌ H+ [cytosol] + Succinate [cytosol] | several | 2.A.56.-.- | Aliivibrio_sp._A31_bc75__testmultiplegenomes.RAST.CDS.701 or (Aliivibrio_sp._A31_bc75__testmultiplegenomes.RAST.CDS.1300 or Aliivibrio_sp._A31_bc75__testmultiplegenomes.RAST.CDS.2420) or Aliivibrio_sp._A31_bc75__testmultiplegenomes.RAST.CDS.2102 | -
TRANS RXNBWI 115637cemaizeexpTRP | H+ [extracellular space] + L-Tryptophan [extracellular space] ⇌ H+ [cytosol] + L-Tryptophan [cytosol] | several | 2.A.3.1.- | unknown gene | -
TRANS RXNBWI 115637cemaizeexpVAL | H+ [extracellular space] + L-Valine [extracellular space] ⇌ H+ [cytosol] + L-Valine [cytosol] | several | - | unknown gene | -
Transport of putrescine extracellular | H+ [extracellular space] + Putrescine [extracellular space] → H+ [cytosol] + Putrescine [cytosol] | several | - | Aliivibrio_sp._A31_bc75__testmultiplegenomes.RAST.CDS.2961 | -
Adenosylcobalamin transport via ABC system periplasm | ATP [cytosol] + H2O [cytosol] + Adenosylcobalamin [extracellular space] → H+ [cytosol] + ADP [cytosol] + Phosphate [cytosol] + Adenosylcobalamin [cytosol] | several | 3.6.3.33 | Aliivibrio_sp._A31_bc75__testmultiplegenomes.RAST.CDS.2975 | -
D alanyl D alanine DalaDala transport via ABC system periplasm | ATP [cytosol] + H2O [cytosol] + D-Alanyl-D-alanine [extracellular space] → H+ [cytosol] + ADP [cytosol] + Phosphate [cytosol] + D-Alanyl-D-alanine [cytosol] | several | 3.6.3.23 | Aliivibrio_sp._A31_bc75__testmultiplegenomes.RAST.CDS.1936 or Aliivibrio_sp._A31_bc75__testmultiplegenomes.RAST.CDS.1933 or Aliivibrio_sp._A31_bc75__testmultiplegenomes.RAST.CDS.1932 | -
ABC 5 RXNcp | ATP [cytosol] + H2O [cytosol] + Cob(I)alamin [extracellular space] → H+ [cytosol] + ADP [cytosol] + Phosphate [cytosol] + Cob(I)alamin [cytosol] | several | 3.6.3.33 | Aliivibrio_sp._A31_bc75__testmultiplegenomes.RAST.CDS.2019 or Aliivibrio_sp._A31_bc75__testmultiplegenomes.RAST.CDS.2975 | -
TRANS RXN 99cp | Choline [extracellular space] + H+ [extracellular space] ⇌ H+ [cytosol] + Choline [cytosol] | several | - | (Aliivibrio_sp._A31_bc75__testmultiplegenomes.RAST.CDS.724 or Aliivibrio_sp._A31_bc75__testmultiplegenomes.RAST.CDS.1937 or Aliivibrio_sp._A31_bc75__testmultiplegenomes.RAST.CDS.3757) or (Aliivibrio_sp._A31_bc75__testmultiplegenomes.RAST.CDS.1192 or Aliivibrio_sp._A31_bc75__testmultiplegenomes.RAST.CDS.400 or Aliivibrio_sp._A31_bc75__testmultiplegenomes.RAST.CDS.732) | -
Chlorideproton antiport | H+ [cytosol] + 2 Chloride [extracellular space] ⇌ H+ [extracellular space] + 2 Chloride [cytosol] | several | - | Aliivibrio_sp._A31_bc75__testmultiplegenomes.RAST.CDS.2661 | -
cobalt Co plus 2 transport out via proton antiport periplasm | H+ [cytosol] + Co2+ [extracellular space] → H+ [extracellular space] + Co2+ [cytosol] | several | - | unknown gene | -
L carnitine outward transport H plus antiport | L-Carnitine [extracellular space] + H+ [extracellular space] ⇌ H+ [cytosol] + L-Carnitine [cytosol] | several | - | Aliivibrio_sp._A31_bc75__testmultiplegenomes.RAST.CDS.400 or Aliivibrio_sp._A31_bc75__testmultiplegenomes.RAST.CDS.732 or Aliivibrio_sp._A31_bc75__testmultiplegenomes.RAST.CDS.1192 | -
ethanol transport via diffusion extracellular to periplasm | Ethanol [cytosol] → Ethanol [extracellular space] | several | - | unknown gene | -
iron II transport via diffusion extracellular to periplasm | Fe2+ [cytosol] ⇌ Fe2+ [extracellular space] | several | - | Aliivibrio_sp._A31_bc75__testmultiplegenomes.RAST.CDS.1038 | -
hydrogen transport via diffusion extracellular to periplasm | Hydrogen [cytosol] ⇌ Hydrogen [extracellular space] | several | - | unknown gene | -
Mercury Hg plus 2 ABC transporter periplasm | ATP [cytosol] + H2O [cytosol] + Mercury charged 2 [cytosol] → H+ [cytosol] + ADP [cytosol] + Phosphate [cytosol] + Mercury charged 2 [extracellular space] | several | - | Aliivibrio_sp._A31_bc75__testmultiplegenomes.RAST.CDS.1091 or Aliivibrio_sp._A31_bc75__testmultiplegenomes.RAST.CDS.237 | -
hydrogenase ubiquinone 8 2 protons periplasm | 2 H+ [cytosol] + Hydrogen [cytosol] + Ubiquinone-8 [cytosol] → 2 H+ [extracellular space] + Ubiquinol-8 [cytosol] | several | 1.18.99.1 | Aliivibrio_sp._A31_bc75__testmultiplegenomes.RAST.CDS.909 | -
maltohexaose transport via ABC system periplasm | ATP [cytosol] + H2O [cytosol] + Maltohexaose [extracellular space] → H+ [cytosol] + ADP [cytosol] + Phosphate [cytosol] + Maltohexaose [cytosol] | several | - | (Aliivibrio_sp._A31_bc75__testmultiplegenomes.RAST.CDS.3780 or Aliivibrio_sp._A31_bc75__testmultiplegenomes.RAST.CDS.2190) or (Aliivibrio_sp._A31_bc75__testmultiplegenomes.RAST.CDS.4035 or Aliivibrio_sp._A31_bc75__testmultiplegenomes.RAST.CDS.3777 or Aliivibrio_sp._A31_bc75__testmultiplegenomes.RAST.CDS.4123 or Aliivibrio_sp._A31_bc75__testmultiplegenomes.RAST.CDS.3817) | -
Mg2 plus importing ATPase | ATP [cytosol] + H2O [cytosol] + Magnesium [extracellular space] → H+ [cytosol] + ADP [cytosol] + Phosphate [cytosol] + Magnesium [cytosol] | several | 3.6.3.2, 7.2.2.m | unknown gene | -
NMN permease periplasm | NMN [extracellular space] ⇌ NMN [cytosol] | several | - | Aliivibrio_sp._A31_bc75__testmultiplegenomes.RAST.CDS.597 | -
Nitrate reductase Ubiquinol 8 periplasm | 2 H+ [cytosol] + Nitrate [cytosol] + Ubiquinol-8 [cytosol] → H2O [cytosol] + 2 H+ [extracellular space] + Nitrite [cytosol] + Ubiquinone-8 [cytosol] | several | 1.7.99.4 | (Aliivibrio_sp._A31_bc75__testmultiplegenomes.RAST.CDS.2545 and Aliivibrio_sp._A31_bc75__testmultiplegenomes.RAST.CDS.2544) or Aliivibrio_sp._A31_bc75__testmultiplegenomes.RAST.CDS.3895 | -
Nitrate reductase Menaquinol 8 periplasm | 2 H+ [cytosol] + Nitrate [cytosol] + Menaquinol 8 [cytosol] → H2O [cytosol] + 2 H+ [extracellular space] + Nitrite [cytosol] + Menaquinone 8 [cytosol] | several | - | Aliivibrio_sp._A31_bc75__testmultiplegenomes.RAST.CDS.3895 or (Aliivibrio_sp._A31_bc75__testmultiplegenomes.RAST.CDS.3894 or Aliivibrio_sp._A31_bc75__testmultiplegenomes.RAST.CDS.3893 or Aliivibrio_sp._A31_bc75__testmultiplegenomes.RAST.CDS.1096) | -
3 phenylpropionate transport via proton symport reversible periplasm | H+ [extracellular space] + Phenylpropanoate [extracellular space] ⇌ H+ [cytosol] + Phenylpropanoate [cytosol] | several | - | Aliivibrio_sp._A31_bc75__testmultiplegenomes.RAST.CDS.2081 | -
NADP transhydrogenase periplasm | 2 H+ [extracellular space] + Nicotinamide adenine dinucleotide - reduced [cytosol] + Nicotinamide adenine dinucleotide phosphate [cytosol] → 2 H+ [cytosol] + Nicotinamide adenine dinucleotide [cytosol] + Nicotinamide adenine dinucleotide phosphate - reduced [cytosol] | several | 1.6.1.1 | Aliivibrio_sp._A31_bc75__testmultiplegenomes.RAST.CDS.3604 or Aliivibrio_sp._A31_bc75__testmultiplegenomes.RAST.CDS.3603 or Aliivibrio_sp._A31_bc75__testmultiplegenomes.RAST.CDS.3604 or Aliivibrio_sp._A31_bc75__testmultiplegenomes.RAST.CDS.2015 | -
Trimethylamine N oxide reductase menaquinol 8 periplasm | H+ [cytosol] + Menaquinol 8 [extracellular space] + Trimethylamine N-oxide [cytosol] → H2O [cytosol] + Menaquinone 8 [extracellular space] + Trimethylamine [cytosol] | several | - | Aliivibrio_sp._A31_bc75__testmultiplegenomes.RAST.CDS.248 | -
Trimethylamine N oxide reductase demethylmenaquinol 8 periplasm | H+ [cytosol] + 2-Demethylmenaquinol 8 [extracellular space] + Trimethylamine N-oxide [cytosol] ⇌ H2O [cytosol] + 2-Demethylmenaquinone 8 [extracellular space] + Trimethylamine [cytosol] | several | - | Aliivibrio_sp._A31_bc75__testmultiplegenomes.RAST.CDS.248 | -
TRANS RXNBWI 115637cemaizeexpGLN | L-Glutamine [extracellular space] + H+ [extracellular space] ⇌ H+ [cytosol] + L-Glutamine [cytosol] | several | - | unknown gene | -
TRANS RXNBWI 115637cemaizeexpCYS | L-Cysteine [extracellular space] + H+ [extracellular space] ⇌ H+ [cytosol] + L-Cysteine [cytosol] | several | - | unknown gene | -
Biotin uptake | Biotin [extracellular space] + H+ [extracellular space] ⇌ H+ [cytosol] + Biotin [cytosol] | several | - | unknown gene | -
S adenosylmethionine permease SAM3 | S-Adenosyl-L-methionine [extracellular space] + H+ [extracellular space] ⇌ H+ [cytosol] + S-Adenosyl-L-methionine [cytosol] | several | - | unknown gene | -
L asparate transport via proton symport 3 H | L-Aspartate [extracellular space] + 3 H+ [extracellular space] → 3 H+ [cytosol] + L-Aspartate [cytosol] | several | - | (Aliivibrio_sp._A31_bc75__testmultiplegenomes.RAST.CDS.2420 or Aliivibrio_sp._A31_bc75__testmultiplegenomes.RAST.CDS.1300) or Aliivibrio_sp._A31_bc75__testmultiplegenomes.RAST.CDS.2102 | -
Succintate transport via proton symport 3 H | 3 H+ [extracellular space] + Succinate [extracellular space] → 3 H+ [cytosol] + Succinate [cytosol] | several | - | (Aliivibrio_sp._A31_bc75__testmultiplegenomes.RAST.CDS.1300 or Aliivibrio_sp._A31_bc75__testmultiplegenomes.RAST.CDS.2420) or Aliivibrio_sp._A31_bc75__testmultiplegenomes.RAST.CDS.2102 | -
Octadecanoate transport via proton symport | H+ [extracellular space] + Octadecanoate (n-C18:0) [extracellular space] ⇌ H+ [cytosol] + Octadecanoate (n-C18:0) [cytosol] | several | - | Aliivibrio_sp._A31_bc75__testmultiplegenomes.RAST.CDS.2647 or Aliivibrio_sp._A31_bc75__testmultiplegenomes.RAST.CDS.3154 or Aliivibrio_sp._A31_bc75__testmultiplegenomes.RAST.CDS.2646 | -
Hexadecanoate transport via proton symport | H+ [extracellular space] + Hexadecanoate (n-C16:0) [extracellular space] ⇌ H+ [cytosol] + Hexadecanoate (n-C16:0) [cytosol] | several | - | Aliivibrio_sp._A31_bc75__testmultiplegenomes.RAST.CDS.2647 or Aliivibrio_sp._A31_bc75__testmultiplegenomes.RAST.CDS.3154 or Aliivibrio_sp._A31_bc75__testmultiplegenomes.RAST.CDS.2646 | -
Tetradecanoate transport via proton symport | H+ [extracellular space] + Tetradecanoate (n-C14:0) [extracellular space] ⇌ H+ [cytosol] + Tetradecanoate (n-C14:0) [cytosol] | several | - | Aliivibrio_sp._A31_bc75__testmultiplegenomes.RAST.CDS.2646 or Aliivibrio_sp._A31_bc75__testmultiplegenomes.RAST.CDS.3154 or Aliivibrio_sp._A31_bc75__testmultiplegenomes.RAST.CDS.2647 | -
Fucose 1 phosphate transport via phosphate antiport | 2 Phosphate [cytosol] + L-Fucose 1-phosphate [extracellular space] ⇌ 2 Phosphate [extracellular space] + L-Fucose 1-phosphate [cytosol] | several | - | Aliivibrio_sp._A31_bc75__testmultiplegenomes.RAST.CDS.4158 | -
Lead Pb plus 2 ABC transporter | ATP [cytosol] + H2O [cytosol] + Pb [cytosol] → H+ [cytosol] + ADP [cytosol] + Phosphate [cytosol] + Pb [extracellular space] | several | - | Aliivibrio_sp._A31_bc75__testmultiplegenomes.RAST.CDS.237 or Aliivibrio_sp._A31_bc75__testmultiplegenomes.RAST.CDS.1091 | -
Methane Transport | Methane [extracellular space] ⇌ Methane [cytosol] | several | - | unknown gene | -
Methanol diffusion | Methanol [extracellular space] ⇌ Methanol [cytosol] | several | - | unknown gene | -
phosphate ABC transporter permease protein | H+ [cytosol] + Diphosphate [cytosol] → H+ [extracellular space] + Diphosphate [extracellular space] | several | - | Aliivibrio_sp._A31_bc75__testmultiplegenomes.RAST.CDS.2221 | -
Pyridoxal transport | Pyridoxal [extracellular space] ⇌ Pyridoxal [cytosol] | several | - | unknown gene | -
Gly Cys ABC transporters | ATP [cytosol] + H2O [cytosol] + glycys [extracellular space] → H+ [cytosol] + ADP [cytosol] + Phosphate [cytosol] + glycys [cytosol] | several | 3.A.1.5.- | Aliivibrio_sp._A31_bc75__testmultiplegenomes.RAST.CDS.115 or (Aliivibrio_sp._A31_bc75__testmultiplegenomes.RAST.CDS.116 or Aliivibrio_sp._A31_bc75__testmultiplegenomes.RAST.CDS.2862 or Aliivibrio_sp._A31_bc75__testmultiplegenomes.RAST.CDS.3993) | -
Nitrate reductase cytochrome c type 2 protons translocated | 3 H+ [extracellular space] + Nitrate [cytosol] + cytcr [cytosol] → H2O [cytosol] + Nitrite [cytosol] + cytcox [cytosol] | several | - | (Aliivibrio_sp._A31_bc75__testmultiplegenomes.RAST.CDS.3892 or Aliivibrio_sp._A31_bc75__testmultiplegenomes.RAST.CDS.1097) or Aliivibrio_sp._A31_bc75__testmultiplegenomes.RAST.CDS.2545 or Aliivibrio_sp._A31_bc75__testmultiplegenomes.RAST.CDS.2544 or Aliivibrio_sp._A31_bc75__testmultiplegenomes.RAST.CDS.2543 or Aliivibrio_sp._A31_bc75__testmultiplegenomes.RAST.CDS.3895 or (Aliivibrio_sp._A31_bc75__testmultiplegenomes.RAST.CDS.1096 or Aliivibrio_sp._A31_bc75__testmultiplegenomes.RAST.CDS.3893 or Aliivibrio_sp._A31_bc75__testmultiplegenomes.RAST.CDS.3894) | -
ATP phosphohydrolase disaccharide importing | ATP [cytosol] + H2O [cytosol] + N,N'-diacetylchitobiose [extracellular space] → H+ [cytosol] + ADP [cytosol] + Phosphate [cytosol] + N,N'-diacetylchitobiose [cytosol] | several | 3.6.3.18 | (Aliivibrio_sp._A31_bc75__testmultiplegenomes.RAST.CDS.1445 or Aliivibrio_sp._A31_bc75__testmultiplegenomes.RAST.CDS.2640) or (Aliivibrio_sp._A31_bc75__testmultiplegenomes.RAST.CDS.1441 or Aliivibrio_sp._A31_bc75__testmultiplegenomes.RAST.CDS.2644) or (Aliivibrio_sp._A31_bc75__testmultiplegenomes.RAST.CDS.1442 or Aliivibrio_sp._A31_bc75__testmultiplegenomes.RAST.CDS.2643) or (Aliivibrio_sp._A31_bc75__testmultiplegenomes.RAST.CDS.1444 or Aliivibrio_sp._A31_bc75__testmultiplegenomes.RAST.CDS.2641) or (Aliivibrio_sp._A31_bc75__testmultiplegenomes.RAST.CDS.2642 or Aliivibrio_sp._A31_bc75__testmultiplegenomes.RAST.CDS.1443) | -
ATP phosphohydrolase polar amino acid importing | ATP [cytosol] + H2O [cytosol] + L-Lysine [extracellular space] → H+ [cytosol] + ADP [cytosol] + Phosphate [cytosol] + L-Lysine [cytosol] | several | 3.6.3.21 | Aliivibrio_sp._A31_bc75__testmultiplegenomes.RAST.CDS.123 or Aliivibrio_sp._A31_bc75__testmultiplegenomes.RAST.CDS.125 | -
L lysine transport out via proton antiport reversible | H+ [extracellular space] + L-Lysine [cytosol] ⇌ H+ [cytosol] + L-Lysine [extracellular space] | several | - | Aliivibrio_sp._A31_bc75__testmultiplegenomes.RAST.CDS.3318 or Aliivibrio_sp._A31_bc75__testmultiplegenomes.RAST.CDS.2811 or Aliivibrio_sp._A31_bc75__testmultiplegenomes.RAST.CDS.3974 or Aliivibrio_sp._A31_bc75__testmultiplegenomes.RAST.CDS.3793 or Aliivibrio_sp._A31_bc75__testmultiplegenomes.RAST.CDS.325 or Aliivibrio_sp._A31_bc75__testmultiplegenomes.RAST.CDS.780 | -
LysineCadaverine antiporter periplasm | H+ [extracellular space] + L-Lysine [extracellular space] + 1,5-Diaminopentane [cytosol] ⇌ H+ [cytosol] + 1,5-Diaminopentane [extracellular space] + L-Lysine [cytosol] | several | - | Aliivibrio_sp._A31_bc75__testmultiplegenomes.RAST.CDS.2429 | -
nonpolar amino acid transporting ATPase | ATP [cytosol] + H2O [cytosol] + L-Proline [extracellular space] → H+ [cytosol] + ADP [cytosol] + Phosphate [cytosol] + L-Proline [cytosol] | several | 3.6.3.22 | Aliivibrio_sp._A31_bc75__testmultiplegenomes.RAST.CDS.4075 or Aliivibrio_sp._A31_bc75__testmultiplegenomes.RAST.CDS.4076 or (Aliivibrio_sp._A31_bc75__testmultiplegenomes.RAST.CDS.4077 or Aliivibrio_sp._A31_bc75__testmultiplegenomes.RAST.CDS.2878) | -
Na plus Proline L symporter | Sodium [extracellular space] + L-Proline [extracellular space] ⇌ L-Proline [cytosol] + Sodium [cytosol] | several | - | Aliivibrio_sp._A31_bc75__testmultiplegenomes.RAST.CDS.3849 | -
TRANS RXNBWI 115637cemaizeexpPRO | H+ [cytosol] + L-Proline [cytosol] → H+ [extracellular space] + L-Proline [extracellular space] | several | - | unknown gene | -
spermidine transport via ABC system | ATP [cytosol] + H2O [cytosol] + Spermidine [extracellular space] → H+ [cytosol] + ADP [cytosol] + Phosphate [cytosol] + Spermidine [cytosol] | several | 3.6.3.31 | Aliivibrio_sp._A31_bc75__testmultiplegenomes.RAST.CDS.494 or (Aliivibrio_sp._A31_bc75__testmultiplegenomes.RAST.CDS.493 or Aliivibrio_sp._A31_bc75__testmultiplegenomes.RAST.CDS.492) or (Aliivibrio_sp._A31_bc75__testmultiplegenomes.RAST.CDS.2820 or Aliivibrio_sp._A31_bc75__testmultiplegenomes.RAST.CDS.496) or Aliivibrio_sp._A31_bc75__testmultiplegenomes.RAST.CDS.495 | -
spermidine transport in via proton antiport | H+ [extracellular space] + Spermidine [cytosol] ⇌ H+ [cytosol] + Spermidine [extracellular space] | several | - | unknown gene | -
TRANS RXN 187ce | Potassium [cytosol] → Potassium [extracellular space] | several | 1.A.1.-.- | Aliivibrio_sp._A31_bc75__testmultiplegenomes.RAST.CDS.221 or Aliivibrio_sp._A31_bc75__testmultiplegenomes.RAST.CDS.2815 or Aliivibrio_sp._A31_bc75__testmultiplegenomes.RAST.CDS.43 | -
TRANS RXN 3ce | H+ [extracellular space] + Potassium [extracellular space] ⇌ H+ [cytosol] + Potassium [cytosol] | several | 2.A.37.-.- | Aliivibrio_sp._A31_bc75__testmultiplegenomes.RAST.CDS.1910 or (Aliivibrio_sp._A31_bc75__testmultiplegenomes.RAST.CDS.1909 or Aliivibrio_sp._A31_bc75__testmultiplegenomes.RAST.CDS.1854) | -
TRANS RXNBWI 115525cemaizeexpK plus | H+ [extracellular space] + Potassium [cytosol] → H+ [cytosol] + Potassium [extracellular space] | several | 2.A.37.-.- | Aliivibrio_sp._A31_bc75__testmultiplegenomes.RAST.CDS.1675 | -
TRANS RXNBWI 115637cemaizeexpGLT | H+ [cytosol] + L-Glutamate [cytosol] → L-Glutamate [extracellular space] + H+ [extracellular space] | several | - | Aliivibrio_sp._A31_bc75__testmultiplegenomes.RAST.CDS.696 or Aliivibrio_sp._A31_bc75__testmultiplegenomes.RAST.CDS.831 | -
Na plus glutamate symport | L-Glutamate [extracellular space] + Sodium [extracellular space] ⇌ L-Glutamate [cytosol] + Sodium [cytosol] | several | - | Aliivibrio_sp._A31_bc75__testmultiplegenomes.RAST.CDS.1242 or (Aliivibrio_sp._A31_bc75__testmultiplegenomes.RAST.CDS.3602 or Aliivibrio_sp._A31_bc75__testmultiplegenomes.RAST.CDS.3545 or Aliivibrio_sp._A31_bc75__testmultiplegenomes.RAST.CDS.2764 or Aliivibrio_sp._A31_bc75__testmultiplegenomes.RAST.CDS.831 or Aliivibrio_sp._A31_bc75__testmultiplegenomes.RAST.CDS.696) | -
Copper transporting ATPase | ATP [cytosol] + H2O [cytosol] + Copper [cytosol] → H+ [cytosol] + ADP [cytosol] + Phosphate [cytosol] + Copper [extracellular space] | several | 3.6.3.-, 3.6.3.4, 3.A.3.-.- | Aliivibrio_sp._A31_bc75__testmultiplegenomes.RAST.CDS.237 or Aliivibrio_sp._A31_bc75__testmultiplegenomes.RAST.CDS.1091 or Aliivibrio_sp._A31_bc75__testmultiplegenomes.RAST.CDS.506 or Aliivibrio_sp._A31_bc75__testmultiplegenomes.RAST.CDS.505 | -
Copper transport via ABC system | ATP [cytosol] + H2O [cytosol] + Copper [extracellular space] → H+ [cytosol] + ADP [cytosol] + Phosphate [cytosol] + Copper [cytosol] | several | - | Aliivibrio_sp._A31_bc75__testmultiplegenomes.RAST.CDS.505 or Aliivibrio_sp._A31_bc75__testmultiplegenomes.RAST.CDS.506 or Aliivibrio_sp._A31_bc75__testmultiplegenomes.RAST.CDS.1091 or Aliivibrio_sp._A31_bc75__testmultiplegenomes.RAST.CDS.237 | -
formate transport in via proton symport | Formate [extracellular space] + H+ [extracellular space] ⇌ H+ [cytosol] + Formate [cytosol] | several | - | Aliivibrio_sp._A31_bc75__testmultiplegenomes.RAST.CDS.121 | -
formate dehydrogenase quinone 8 2 protons | 3 H+ [cytosol] + Formate [cytosol] + Ubiquinone-8 [cytosol] → 2 H+ [extracellular space] + CO2 [cytosol] + Ubiquinol-8 [cytosol] | several | 1.2.2.1 | Aliivibrio_sp._A31_bc75__testmultiplegenomes.RAST.CDS.429 | -
TRANS RXN 213ce | Oxalate [extracellular space] + Formate [cytosol] ⇌ Formate [extracellular space] + Oxalate [cytosol] | several | - | Aliivibrio_sp._A31_bc75__testmultiplegenomes.RAST.CDS.3629 | -

Subsystem: Transport